Pathway: Nitrogen cycle - Triticum dicoccoides (wild emmer wheat)
KEGG pathway tdc01310
Organism: Triticum dicoccoides (wild emmer wheat) (Eukaryotes > Plants > Monocots > Grass family)
The steps and any description are KEGG's general ones. This genome's genes are matched to them by orthology.
Class: Pathway map

This map is essentially the same as map00910 Nitrogen metabolism, but an emphasis here is how chemical compounds are transformed as a biogeochemical cycle and how different microorganisms are involved in specific transformation processes represented by KEGG module M numbers. They include: nitrogen fixation of converting atmospheric nitrogen to ammonia by diazotrophs, such as Rhizobium and Klebsiella, nitrification or oxidation of ammonia to nitrite and nitrate by denitrifying bacteria, such as Nitrosospira, denitrification or reduction of nitrate ultimately to molecular nitrogen by denitrifying bacteria, such as Pseudomonas, dissimilatory nitrate reduction from nitrate to ammonia by many bacteria including Enterobacteria, and annamox or anaerobic ammonium oxidation for conversion of nitrite and ammonium ion directly to molecular nitrogen by certain Planctomycetota. In the nitrogen cycle, eukaryotes are involved only in the energy-consuming assimilatory nitrate reduction. More details of organism groups responsible for each transformation step can be viewed from Taxonomy mapping.

Assimilatory nitrate reduction, nitrate => ammonia (module M00531, complete in this genome)
1) Nitrate => Nitrite. Nitrite + NAD+ + H2O <=> Nitrate + NADH + H+ (R00794, EC 1.7.1.1, 1.7.1.2). Catalysed by nitrate reductase (NAD(P)H): 119318041, 119319271, 119325320, 119333024, 119342786. Alternatively: Nitrite + NADP+ + H2O <=> Nitrate + NADPH + H+ (R00796, EC 1.7.1.2, 1.7.1.3). Catalysed by nitrate reductase (NAD(P)H): 119318041, 119319271, 119325320, 119333024, 119342786.
2) Nitrite => Ammonia. Ammonia + 2 H2O + 6 Oxidized ferredoxin <=> Nitrite + 6 Reduced ferredoxin + 6 H+ (R00790, EC 1.7.7.1). Catalysed by ferredoxin-nitrite reductase: 119318095, 119322935.

Modules complete in this genome
- Assimilatory nitrate reduction, nitrate => ammonia (M00531)
